KBase model GCF_000008685.2: Fatty acid biosynthesis
Organism: Borreliella burgdorferi B31
5 reactions and 2 genes.
The model file names no subsystems; reactions are grouped by the subsystem or pathway that their identifiers have in BiGG, VMH, KEGG or MetaCyc, so a group may be only a fragment of its pathway.

reaction | equation | compartment | EC | gene rule | PMID
rxn09450_c0: fatty-acid--CoA ligase (hexadecenoate), peroxisomal | ATP + CoA + hexadecenoate => PPi + AMP + Hexadecenoyl-CoA | cytosol | - | BB_0137 and BB_0593 | -
rxn00947_c0: Palmitate:CoA ligase (AMP-forming) | ATP + CoA + Palmitate => PPi + AMP + H+ + Palmitoyl-CoA | cytosol | 6.2.1.3 | BB_0137 and BB_0593 | -
rxn08766_c0: FabH | CoA + CO2 + Acetoacetyl-ACP => Acetyl-CoA + Malonyl-acyl-carrierprotein- | cytosol | 2.3.1.180 | - | -
rxn09430_c0: fatty-acyl-ACP synthase (n-C16:1ACP), mitochondrial | 3 H2O + 3 NADP + CO2 + ACP + Hexadecenoyl-ACP => 3 NADPH + O2 + 2 H+ + Myristoyl-ACP + Malonyl-acyl-carrierprotein- | cytosol | - | - | -
rxn09436_c0: fatty-acyl-ACP synthase (n-C14:0ACP), mitochondrial | H2O + 2 NADP + CO2 + Myristoyl-ACP + ACP => 2 NADPH + 2 H+ + Dodecanoyl-ACP + Malonyl-acyl-carrierprotein- | cytosol | - | - | -